AGORA2 Escherichia coli P0299438 4: Butanoate metabolism
Organism: Escherichia coli P0299438 4
9 reactions and 10 genes.

- (S)-3-hydroxybutanoyl-CoA(4-) ⇌ (R)-3-hydroxybutanoyl-CoA(4-) in the cytosol. (S)-3-Hydroxybutanoyl-coa[c] 3-epimerase (EC 5.1.2.3), encoded by ECP02994384_RS13630 or ECP02994384_RS22205. MetaNetX MNXR6494.
- Acetoacetyl-CoA + Acetate ⇌ Acetoacetate + Acetyl-CoA in the cytosol. Acetyl-CoA:acetoacetyl-CoA transferase, reversible (EC 2.8.3.8), encoded by (ECP02994384_RS09955 or ECP02994384_RS13045) and (ECP02994384_RS09955 or ECP02994384_RS13040). MetaNetX MNXR340.
- (R)-3-hydroxybutyrate + Nicotinamide adenine dinucleotide ⇌ Acetoacetate + proton + Nicotinamide adenine dinucleotide - reduced in the cytosol. (R)-3-Hydroxybutanoate:NAD+ oxidoreductase (EC 1.1.1.30), encoded by ECP02994384_RS15775. MetaNetX MNXR943.
- Acetate + Butanoyl-CoA ⇌ Acetyl-CoA + Butyrate in the cytosol. Acetyl-CoA:butyrate-CoA transferase, reversible (EC 2.8.3.8), encoded by (ECP02994384_RS09955 or ECP02994384_RS13040) and (ECP02994384_RS09955 or ECP02994384_RS13045). MetaNetX MNXR980.
- Flavin adenine dinucleotide oxidized + glutaryl-CoA(5-) + proton → crotonoyl-CoA(4-) + Carbon dioxide + Flavin adenine dinucleotide reduced in the cytosol. glutaryl-CoA dehydrogenase (EC 1.3.8.6), no gene assigned. MetaNetX MNXR83034.
- crotonoyl-CoA(4-) + proton + Nicotinamide adenine dinucleotide - reduced ⇌ Butanoyl-CoA + Nicotinamide adenine dinucleotide in the cytosol. acyl-CoA dehydrogenase (butanoyl-CoA) (EC 1.3.8.1), encoded by ECP02994384_RS01205. MetaNetX MNXR410.
- D-Malate + Nicotinamide adenine dinucleotide → Carbon dioxide + Nicotinamide adenine dinucleotide - reduced + Pyruvate in the cytosol. malate decarboxylating oxidoreductase (decarboxylating) (EC 1.1.1.83), encoded by ECP02994384_RS10525 and ECP02994384_RS10525. MetaNetX MNXR3382.
- Water + Nicotinamide adenine dinucleotide + Succinic semialdehyde ⇌ 2 proton + Nicotinamide adenine dinucleotide - reduced + Succinate in the cytosol. succinate-semialdehyde dehydrogenase (NAD), reversible (EC 1.2.1.16, 1.2.1.24), encoded by ECP02994384_RS08930. MetaNetX MNXR4909.
- Water + Nicotinamide adenine dinucleotide phosphate + Succinic semialdehyde ⇌ 2 proton + Nicotinamide adenine dinucleotide phosphate - reduced + Succinate in the cytosol. succinate-semialdehyde dehydrogenase (NADP), reversible (EC 1.2.1.16), encoded by ECP02994384_RS15375. MetaNetX MNXR4910.